One subsystem of KEGGModel (opencobra/cobratoolbox), a genome-scale metabolic model of an organism or community that the file does not name: 48 reactions.
The model file names no subsystems; reactions are grouped by the subsystem or pathway that their identifiers have in BiGG, VMH, KEGG or MetaCyc, so a group may be only a fragment of its pathway.

1. 4-imidazolone-5-propanoate:oxygen oxidoreductase
   h2o2 + Hydantoin-propionate ⇌ H2O + O2 + 4-Imidazolone-5-propanoate  (cytosol)

2. 4-imidazolone-5-propanoate amidohydrolase
   H2O + 4-Imidazolone-5-propanoate ⇌ N-Formimidoyl-L-glutamate  (cytosol)

3. N-Formimino-L-glutamate formiminohydrolase
   H2O + N-Formimidoyl-L-glutamate ⇌ glu-L + Formamide  (cytosol)

4. rxn00188
   CO2 + NH3 + glu-L ⇌ H2O + N-Carbamyl-L-glutamate  (cytosol)

5. rxn03329
   H2O + Hydantoin-propionate ⇌ N-Carbamyl-L-glutamate  (cytosol)

6. N-Formyl-L-glutamate amidohydrolase
   H2O + N-Formyl-L-glutamate ⇌ glu-L + for  (cytosol)

7. N-Formyl-L-aspartate amidohydrolase
   H2O + N-Formyl-L-aspartate ⇌ for + asp-L  (cytosol)

8. rxn11597
   H2O + 4-Imidazolone-5-propanoate ⇌ NH3 + for + 4-Oxoglutaramate  (cytosol)

9. rxn00201
   NH3 + akg ⇌ H2O + 4-Oxoglutaramate  (cytosol)

10. rxn00862
   akg + L-Histidine ⇌ glu-L + Imidazole pyruvate  (cytosol)

11. rxn03328
   Imidazole pyruvate ⇌ CO2 + Imidazole-4-acetaldehyde  (cytosol)

12. 1H-Imidazole-4-ethanamine:oxygen oxidoreductase (deaminating)
   H2O + O2 + Histamine ⇌ NH3 + h2o2 + Imidazole-4-acetaldehyde  (cytosol)

13. Imidazole acetaldehyde:NAD+ oxidoreductase
   H2O + NAD+ + Imidazole-4-acetaldehyde ⇌ H+ + NADH + 4-Imidazoleacetate  (cytosol)

14. imidazole-4-acetate,NADH:oxygen oxidoreductase (5-hydroxylating)
   O2 + H+ + NADH + 4-Imidazoleacetate ⇌ H2O + NAD+ + Imidazolone acetate  (cytosol)

15. rxn02942
   N-Formimino-L-aspartate ⇌ H2O + Imidazolone acetate  (cytosol)

16. Imidazole-4-acetate:5-phosphoribosyl-diphosphate ligase (ADP- and
   H2O + ATP C10H12N5O13P3 + prpp + 4-Imidazoleacetate ⇌ Phosphate + ADP C10H12N5O10P2 + Diphosphate + 1-(5-Phosphoribosyl)imidazole-4-acetate  (cytosol)

17. rxn03090
   H2O + 1-(5-Phosphoribosyl)imidazole-4-acetate ⇌ Phosphate + (1-Ribosylimidazole)-4-acetate  (cytosol)

18. rxn03330
   H+ + NADH + Imidazole pyruvate ⇌ NAD+ + Imidazole lactate  (cytosol)

19. 5-Formiminotetrahydrofolate:L-glutamate N-formiminotransferase
   glu-L + 5-Formiminotetrahydrofolate ⇌ thf + N-Formimidoyl-L-glutamate  (cytosol)

20. N-Formimino-L-glutamate iminohydrolase
   H2O + N-Formimidoyl-L-glutamate ⇌ NH3 + N-Formyl-L-glutamate  (cytosol)

21. 5-Amino-2-oxopentanoate:2-oxoglutarate aminotransferase
   akg + hisp ⇌ glu-L + 3-(Imidazol-4-yl)-2-oxopropyl phosphate  (cytosol)

22. Imidazole-glycerol-3-phosphate synthase
   L-Glutamine + prlp ⇌ glu-L + D-erythro-1-(Imidazol-4-yl)glycerol 3-phosphate + 5-Amino-1-(5-Phospho-D-ribosyl)imidazole-4-carboxamide  (cytosol)

23. D-erythro-1-(Imidazol-4-yl)glycerol 3-phosphate hydro-lyase
   D-erythro-1-(Imidazol-4-yl)glycerol 3-phosphate ⇌ H2O + 3-(Imidazol-4-yl)-2-oxopropyl phosphate  (cytosol)

24. 4,5-Dihydro-4-oxo-5-imidazolepropanoate hydro-lyase
   4-Imidazolone-5-propanoate ⇌ H2O + Urocanate C6H5N2O2  (cytosol)

25. L-Histidine ammonia-lyase
   L-Histidine ⇌ NH3 + Urocanate C6H5N2O2  (cytosol)

26. rxn11596
   H2O + 4-Imidazolone-5-propanoate ⇌ Formylisoglutamine  (cytosol)

27. rxn11630
   H2O + Formylisoglutamine ⇌ Isoglutamine  (cytosol)

28. 1-(5-Phospho-D-ribosyl)-ATP:pyrophosphate phosphoribosyl-transferase
   Diphosphate + 1-(5-Phosphoribosyl)-ATP ⇌ ATP C10H12N5O13P3 + prpp  (cytosol)

29. L-Histidinol-phosphate phosphohydrolase
   H2O + hisp ⇌ Phosphate + L-Histidinol  (cytosol)

30. L-Histidinol:NAD+ oxidoreductase
   NAD+ + L-Histidinol ⇌ H+ + NADH + L-Histidinal  (cytosol)

31. L-Histidinal:NAD+ oxidoreductase
   H2O + NAD+ + L-Histidinal ⇌ H+ + NADH + L-Histidine  (cytosol)

32. rxn00860
   amet + L-Histidine ⇌ S-Adenosyl-L-homocysteine + 1-Methylhistidine  (cytosol)

33. N(pai)-Methyl-L-histidine:beta-alanine ligase (AMP-forming)
   ATP C10H12N5O13P3 + beta-Alanine + 1-Methylhistidine ⇌ Diphosphate + AMP C10H12N5O7P + Anserine  (cytosol)

34. S-Adenosyl-L-methionine:carnosine N-methyltransferase
   amet + carn ⇌ S-Adenosyl-L-homocysteine + Anserine  (cytosol)

35. beta-Alanyl-N(pai)-methyl-L-histidine hydrolase
   H2O + Anserine ⇌ beta-Alanine + 1-Methylhistidine  (cytosol)

36. L-Histidine:beta-alanine ligase (AMP-forming)
   ATP C10H12N5O13P3 + beta-Alanine + L-Histidine ⇌ Diphosphate + AMP C10H12N5O7P + carn  (cytosol)

37. Nalpha-(beta-alanyl)-L-histidine hydrolase
   H2O + carn ⇌ beta-Alanine + L-Histidine  (cytosol)

38. L-Histidine carboxy-lyase
   L-Histidine ⇌ CO2 + Histamine  (cytosol)

39. rxn01551
   Acetyl-CoA + Histamine ⇌ CoA + 4-(beta-Acetylaminoethyl)imidazole  (cytosol)

40. S-Adenosyl-L-methionine:histamine N-tele-methyltransferase
   amet + Histamine ⇌ S-Adenosyl-L-homocysteine + 3-Methylhistamine  (cytosol)

41. N-Methylhistamine:oxygen oxidoreductase (deaminating)
   H2O + O2 + 3-Methylhistamine ⇌ NH3 + h2o2 + 3-Methylimidazole acetaldehyde  (cytosol)

42. S-adenosyl-L-methionine:L-histidine Nalpha-methyltransferase
   H+ + 3 amet + L-Histidine ⇌ 3 S-Adenosyl-L-homocysteine + Hercynine  (cytosol)

43. rxn06807
   Ergothioneine ⇌ Hercynine  (cytosol)

44. N-Formimino-L-aspartate iminohydrolase
   H2O + N-Formimino-L-aspartate ⇌ NH3 + N-Formyl-L-aspartate  (cytosol)

45. Phosphoribosyl-ATP pyrophosphohydrolase
   H2O + 1-(5-Phosphoribosyl)-ATP ⇌ Diphosphate + 1-(5-Phosphoribosyl)-AMP  (cytosol)

46. 1-(5-phospho-D-ribosyl)-AMP 1,6-hydrolase
   H2O + 1-(5-Phosphoribosyl)-AMP ⇌ prfp  (cytosol)

47. N-(5'-Phospho-D-ribosylformimino)-5-amino-1-
   prfp ⇌ prlp  (cytosol)

48. rxn03331
   Ergothioneine ⇌ tma + Thiourocanic acid  (cytosol)

Subsystem: Histidine metabolism